# Metabolic pathways - Paenibacillus sp. FSL R5-0912 (part 4 of 8)
KEGG pathway paeq01100
Organism: Paenibacillus sp. FSL R5-0912 (Prokaryotes > Bacteria > Bacilli > Paenibacillus)
Projected from a reference pathway through KEGG orthologs, so not all of it need apply to this organism.

[Tetrahydrofolate biosynthesis, GTP => THF (module M00126, partly present)]
(6) Dihydroneopterin phosphate <=> 7,8-Dihydroneopterin. Reaction R04621. No gene is listed for this step.
  Alternative to steps 5-6: 7,8-Dihydroneopterin 3'-triphosphate <=> 7,8-Dihydroneopterin. 7,8-Dihydroneopterin 3'-triphosphate + 3 H2O <=> 7,8-Dihydroneopterin + 3 Orthophosphate (R04620, EC 3.1.3.1). Catalysed by alkaline phosphatase: R50912_31040.
(7) 7,8-Dihydroneopterin <=> 6-(Hydroxymethyl)-7,8-dihydropterin. 7,8-Dihydroneopterin <=> Glycolaldehyde + 6-(Hydroxymethyl)-7,8-dihydropterin (R03504, EC 4.1.2.25). Catalysed by 7,8-dihydroneopterin aldolase/epimerase/oxygenase: R50912_00360.
(8) 6-(Hydroxymethyl)-7,8-dihydropterin <=> 6-Hydroxymethyl-7,8-dihydropterin diphosphate. ATP + 6-(Hydroxymethyl)-7,8-dihydropterin <=> AMP + 6-Hydroxymethyl-7,8-dihydropterin diphosphate (R03503, EC 2.7.6.3). Catalysed by 2-amino-4-hydroxy-6-hydroxymethyldihydropteridine diphosphokinase: R50912_00365.
(9) From the product of step 7: 6-(Hydroxymethyl)-7,8-dihydropterin <=> Dihydropteroate. 6-(Hydroxymethyl)-7,8-dihydropterin + 4-Aminobenzoate <=> Dihydropteroate + H2O (R03066, EC 2.5.1.15). Catalysed by dihydropteroate synthase: R50912_00355.
(10) From the product of step 8: 6-Hydroxymethyl-7,8-dihydropterin diphosphate <=> Dihydropteroate. 6-Hydroxymethyl-7,8-dihydropterin diphosphate + 4-Aminobenzoate <=> Diphosphate + Dihydropteroate (R03067, EC 2.5.1.15). Catalysed by dihydropteroate synthase: R50912_00355.
(11) Dihydropteroate <=> Dihydrofolate. ATP + Dihydropteroate + L-Glutamate <=> ADP + Orthophosphate + Dihydrofolate (R02237, EC 6.3.2.12, 6.3.2.17). Catalysed by dihydrofolate synthase / folylpolyglutamate synthase: R50912_27000.
(12) Dihydrofolate <=> Tetrahydrofolate. Reaction R00936 or R00939. No gene is listed for this step.

[Lysine biosynthesis, succinyl-DAP pathway, aspartate => lysine (module M00016, partly present)]
(1) L-Aspartate <=> 4-Phospho-L-aspartate. Reaction R00480 (R50912_19720, R50912_22845), as in step 1 of module M00017.
(2) 4-Phospho-L-aspartate <=> L-Aspartate 4-semialdehyde. Reaction R02291 (R50912_15325), as in step 2 of module M00017.
(3) L-Aspartate 4-semialdehyde <=> (2S,4S)-4-Hydroxy-2,3,4,5-tetrahydrodipicolinate. Reaction R10147 (R50912_19585, R50912_19715, R50912_28990), as in step 3 of module M00527.
(4) (2S,4S)-4-Hydroxy-2,3,4,5-tetrahydrodipicolinate <=> 2,3,4,5-Tetrahydrodipicolinate. Reaction R04198 (R50912_21765), as in step 4 of module M00527. Alternatively: Reaction R04199 (R50912_21765), as in step 4 of module M00527.
(5) 2,3,4,5-Tetrahydrodipicolinate <=> N-Succinyl-2-L-amino-6-oxoheptanedioate. Reaction R04365. No gene is listed for this step.
(6) N-Succinyl-2-L-amino-6-oxoheptanedioate <=> N-Succinyl-LL-2,6-diaminoheptanedioate. N-Succinyl-LL-2,6-diaminoheptanedioate + 2-Oxoglutarate <=> N-Succinyl-2-L-amino-6-oxoheptanedioate + L-Glutamate (R04475, EC 2.6.1.17). Catalysed by acetylornithine/N-succinyldiaminopimelate aminotransferase: R50912_31455.
(7) N-Succinyl-LL-2,6-diaminoheptanedioate <=> LL-2,6-Diaminoheptanedioate. N-Succinyl-LL-2,6-diaminoheptanedioate + H2O <=> Succinate + LL-2,6-Diaminoheptanedioate (R02734, EC 3.5.1.18). Catalysed by succinyl-diaminopimelate desuccinylase: R50912_11940, R50912_22485.
(8) LL-2,6-Diaminoheptanedioate <=> meso-2,6-Diaminoheptanedioate. Reaction R02735 (R50912_14825), as in step 6 of module M00527.
(9) meso-2,6-Diaminoheptanedioate <=> L-Lysine. Reaction R00451 (R50912_22245), as in step 7 of module M00527.

[Cobalamin biosynthesis, cobyrinate a,c-diamide => cobalamin (module M00122, partly present)]
(1) Cob(II)yrinate a,c diamide <=> Adenosyl cobyrinate a,c diamide. 2 ATP + 2 Cob(II)yrinate a,c diamide + [Reduced NADPH---hemoprotein reductase] <=> 2 Triphosphate + 2 Adenosyl cobyrinate a,c diamide + [Oxidized NADPH---hemoprotein reductase] (R12184, EC 2.5.1.17). Catalysed by cob(I)alamin adenosyltransferase: R50912_09515.
(2) Adenosyl cobyrinate a,c diamide <=> Adenosyl cobyrinate hexaamide. Adenosyl cobyrinate a,c diamide + 4 L-Glutamine + 4 ATP + 4 H2O <=> Adenosyl cobyrinate hexaamide + 4 L-Glutamate + 4 Orthophosphate + 4 ADP (R05225, EC 6.3.5.10). Catalysed by adenosylcobyric acid synthase: R50912_06700.
(3) Adenosyl cobyrinate hexaamide <=> Adenosyl cobinamide. ATP + Adenosyl cobyrinate hexaamide + (R)-1-Aminopropan-2-ol <=> ADP + Orthophosphate + Adenosyl cobinamide (R07302, EC 6.3.1.10). Catalysed by adenosylcobinamide-phosphate synthase: R50912_06660.
(4) Adenosyl cobinamide <=> Adenosyl cobinamide phosphate. Adenosyl cobinamide + ATP <=> Adenosyl cobinamide phosphate + ADP (R05221, EC 2.7.1.156). Catalysed by adenosylcobinamide kinase / adenosylcobinamide-phosphate guanylyltransferase: R50912_06690. Alternatively: Adenosyl cobinamide + GTP <=> Adenosyl cobinamide phosphate + GDP (R06558, EC 2.7.1.156). Catalysed by adenosylcobinamide kinase / adenosylcobinamide-phosphate guanylyltransferase: R50912_06690.
  Alternative to steps 3-4: Adenosyl cobyrinate hexaamide <=> Adenosyl cobinamide phosphate. Adenosyl cobyrinate hexaamide + D-1-Aminopropan-2-ol O-phosphate + ATP <=> Adenosyl cobinamide phosphate + ADP + Orthophosphate (R06529, EC 6.3.1.10). Catalysed by adenosylcobinamide-phosphate synthase: R50912_06660.
(5) Adenosyl cobinamide phosphate <=> Adenosine-GDP-cobinamide. Adenosyl cobinamide phosphate + GTP <=> Adenosine-GDP-cobinamide + Diphosphate (R05222, EC 2.7.7.62). Catalysed by adenosylcobinamide kinase / adenosylcobinamide-phosphate guanylyltransferase: R50912_06690.
(6) New starting compound: Dimethylbenzimidazole <=> N1-(5-Phospho-alpha-D-ribosyl)-5,6-dimethylbenzimidazole. Nicotinate D-ribonucleotide + Dimethylbenzimidazole <=> Nicotinate + N1-(5-Phospho-alpha-D-ribosyl)-5,6-dimethylbenzimidazole + H+ (R04148, EC 2.4.2.21). Catalysed by nicotinate-nucleotide--dimethylbenzimidazole phosphoribosyltransferase: R50912_06685.
(7) N1-(5-Phospho-alpha-D-ribosyl)-5,6-dimethylbenzimidazole <=> alpha-Ribazole. Reaction R04594. No gene is listed for this step.
(8) Adenosine-GDP-cobinamide + alpha-Ribazole <=> Cobamide coenzyme. Cobamide coenzyme + GMP <=> Adenosine-GDP-cobinamide + alpha-Ribazole (R05223, EC 2.7.8.26). Catalysed by adenosylcobinamide-GDP ribazoletransferase: R50912_06695.

[De novo pyrimidine biosynthesis, glutamine (+ PRPP) => UMP (module M00051, partly present)]
(1) L-Glutamine <=> Carbamoyl phosphate. 2 ATP + L-Glutamine + HCO3- + H2O <=> 2 ADP + Orthophosphate + L-Glutamate + Carbamoyl phosphate (R00575, EC 6.3.5.5). Catalysed by carbamoyl-phosphate synthase large subunit: R50912_25175.
(2) Carbamoyl phosphate <=> N-Carbamoyl-L-aspartate. Carbamoyl phosphate + L-Aspartate <=> Orthophosphate + N-Carbamoyl-L-aspartate (R01397, EC 2.1.3.2). Catalysed by aspartate carbamoyltransferase catalytic subunit: R50912_25190.
(3) N-Carbamoyl-L-aspartate <=> (S)-Dihydroorotate. (S)-Dihydroorotate + H2O <=> N-Carbamoyl-L-aspartate (R01993, EC 3.5.2.3). Catalysed by dihydroorotase: R50912_09125, R50912_25185, R50912_29990.
(4) (S)-Dihydroorotate <=> Orotate. (S)-Dihydroorotate + Quinone <=> Orotate + Hydroquinone (R01868, EC 1.3.5.2). Catalysed by dihydroorotate dehydrogenase: R50912_12455. Alternatively: (S)-Dihydroorotate + NAD+ <=> Orotate + H+ + NADH (R01869, EC 1.3.1.14). Catalysed by dihydroorotate dehydrogenase electron transfer subunit: R50912_18665; dihydroorotate dehydrogenase (NAD+) catalytic subunit: R50912_18660.
(5) Orotate + 5-Phospho-alpha-D-ribose 1-diphosphate <=> Orotidine 5'-phosphate. Orotidine 5'-phosphate + Diphosphate <=> Orotate + 5-Phospho-alpha-D-ribose 1-diphosphate (R01870, EC 2.4.2.10). Catalysed by orotate phosphoribosyltransferase: R50912_25165.
(6) Orotidine 5'-phosphate <=> UMP. Orotidine 5'-phosphate <=> UMP + CO2 (R00965, EC 4.1.1.23). Catalysed by orotidine-5'-phosphate decarboxylase: R50912_25170.

[Cobalamin biosynthesis, aerobic, uroporphyrinogen III => precorrin 2 => cobyrinate a,c-diamide (module M00925, partly present)]
(1) Uroporphyrinogen III <=> Precorrin 2. Reaction R03194 (R50912_16860, R50912_27060), as in step 1 of module M00924.
(2) Precorrin 2 <=> Precorrin 3A. S-Adenosyl-L-methionine + Precorrin 2 <=> S-Adenosyl-L-homocysteine + Precorrin 3A + H+ (R03948, EC 2.1.1.130). Catalysed by precorrin-2/cobalt-factor-2 C20-methyltransferase: R50912_09635.
(3) Precorrin 3A <=> Precorrin 3B. Reaction R05217. No gene is listed for this step.
(4) Precorrin 3B <=> Precorrin 4. Reaction R05180. No gene is listed for this step.
(5) Precorrin 4 <=> Precorrin 5. S-Adenosyl-L-methionine + Precorrin 4 <=> S-Adenosyl-L-homocysteine + Precorrin 5 (R05181, EC 2.1.1.133). Catalysed by precorrin-4/cobalt-precorrin-4 C11-methyltransferase: R50912_09640.
(6) Precorrin 5 <=> Precorrin 6X. Reaction R05219. No gene is listed for this step.
(7) Precorrin 6X <=> Precorrin 6Y. Precorrin 6Y + NADP+ <=> Precorrin 6X + NADPH + H+ (R05150, EC 1.3.1.54). Catalysed by precorrin-6A/cobalt-precorrin-6A reductase: R50912_09615.
(8) Precorrin 6Y <=> Precorrin 8X. 2 S-Adenosyl-L-methionine + Precorrin 6Y <=> 2 S-Adenosyl-L-homocysteine + Precorrin 8X + CO2 (R05149, EC 2.1.1.132). Catalysed by precorrin-6B C5,15-methyltransferase / cobalt-precorrin-6B C5,C15-methyltransferase: R50912_09630.
(9) Precorrin 8X <=> Hydrogenobyrinate (R05177, EC 5.4.99.61). Catalysed by precorrin-8X/cobalt-precorrin-8 methylmutase: R50912_09620.
(10) Hydrogenobyrinate <=> Hydrogenobyrinate a,c diamide. Hydrogenobyrinate + 2 L-Glutamine + 2 ATP + 2 H2O <=> Hydrogenobyrinate a,c diamide + 2 Orthophosphate + 2 L-Glutamate + 2 ADP (R05224, EC 6.3.5.9). Catalysed by cobyrinic acid a,c-diamide synthase: R50912_09650.
(11) Hydrogenobyrinate a,c diamide <=> Cob(II)yrinate a,c diamide. Reaction R05227. No gene is listed for this step.

[Pimeloyl-ACP biosynthesis, BioC-BioH pathway, malonyl-ACP => pimeloyl-ACP (module M00572, partly present)]
(1) Malonyl-[acyl-carrier protein] <=> Malonyl-[acp] methyl ester. Reaction R09543. No gene is listed for this step.
(2) Malonyl-[acp] methyl ester <=> 3-Ketoglutaryl-[acp] methyl ester. Malonyl-[acp] methyl ester + Malonyl-[acyl-carrier protein] <=> 3-Ketoglutaryl-[acp] methyl ester + CO2 + Acyl-carrier protein (R10115, EC 2.3.1.179). Catalysed by 3-oxoacyl-[acyl-carrier-protein] synthase II: R50912_15500, R50912_16015.
(3) 3-Ketoglutaryl-[acp] methyl ester <=> 3-Hydroxyglutaryl-[acp] methyl ester. 3-Ketoglutaryl-[acp] methyl ester + NADPH + H+ <=> 3-Hydroxyglutaryl-[acp] methyl ester + NADP+ (R10116, EC 1.1.1.100). Catalysed by 3-oxoacyl-[acyl-carrier protein] reductase: R50912_11585, R50912_14145, R50912_16005, R50912_19665, R50912_31925, R50912_32760.
(4) 3-Hydroxyglutaryl-[acp] methyl ester <=> Enoylglutaryl-[acp] methyl ester. 3-Hydroxyglutaryl-[acp] methyl ester <=> Enoylglutaryl-[acp] methyl ester + H2O (R10117, EC 4.2.1.59). Catalysed by 3-hydroxyacyl-[acyl-carrier-protein] dehydratase: R50912_23585, R50912_31660.
(5) Enoylglutaryl-[acp] methyl ester <=> Glutaryl-[acp] methyl ester. Reaction R10118. No gene is listed for this step.
(6) Glutaryl-[acp] methyl ester <=> 3-Ketopimeloyl-[acp] methyl ester. Glutaryl-[acp] methyl ester + Malonyl-[acyl-carrier protein] <=> 3-Ketopimeloyl-[acp] methyl ester + CO2 + Acyl-carrier protein (R10119, EC 2.3.1.179). Catalysed by 3-oxoacyl-[acyl-carrier-protein] synthase II: R50912_15500, R50912_16015.
(7) 3-Ketopimeloyl-[acp] methyl ester <=> 3-Hydroxypimeloyl-[acp] methyl ester. 3-Ketopimeloyl-[acp] methyl ester + NADPH + H+ <=> 3-Hydroxypimeloyl-[acp] methyl ester + NADP+ (R10120, EC 1.1.1.100). Catalysed by 3-oxoacyl-[acyl-carrier protein] reductase: R50912_11585, R50912_14145, R50912_16005, R50912_19665, R50912_31925, R50912_32760.
(8) 3-Hydroxypimeloyl-[acp] methyl ester <=> Enoylpimeloyl-[acp] methyl ester. 3-Hydroxypimeloyl-[acp] methyl ester <=> Enoylpimeloyl-[acp] methyl ester + H2O (R10121, EC 4.2.1.59). Catalysed by 3-hydroxyacyl-[acyl-carrier-protein] dehydratase: R50912_23585, R50912_31660.
(9) Enoylpimeloyl-[acp] methyl ester <=> Pimeloyl-[acyl-carrier protein] methyl ester. Reaction R10122. No gene is listed for this step.
(10) Pimeloyl-[acyl-carrier protein] methyl ester <=> Pimeloyl-[acyl-carrier protein]. Reaction R09725. No gene is listed for this step.

[Methylcitrate cycle (module M00982, partly present)]
(1) Oxaloacetate + Propanoyl-CoA <=> 2-Methylcitrate. 2-Methylcitrate + CoA <=> Propanoyl-CoA + Oxaloacetate + H2O (R00931, EC 2.3.3.5). Catalysed by 2-methylcitrate synthase: R50912_10960.
(2) 2-Methylcitrate <=> 2-Methyl-trans-aconitate. Reaction R11263. No gene is listed for this step.
(3) 2-Methyl-trans-aconitate <=> (Z)-But-2-ene-1,2,3-tricarboxylate. Reaction R11264. No gene is listed for this step.
(4) (Z)-But-2-ene-1,2,3-tricarboxylate <=> (2S,3R)-3-Hydroxybutane-1,2,3-tricarboxylate. (2S,3R)-3-Hydroxybutane-1,2,3-tricarboxylate <=> (Z)-But-2-ene-1,2,3-tricarboxylate + H2O (R04425, EC 4.2.1.99). Catalysed by aconitate hydratase A / 2-methylisocitrate dehydratase: R50912_03195.
(5) (2S,3R)-3-Hydroxybutane-1,2,3-tricarboxylate <=> Succinate. Reaction R00409. No gene is listed for this step.
(6) Succinate <=> Fumarate. Reaction R02164 (sdhA, sdhB, R50912_28250), as in step 8 of module M00009.
(7) Fumarate <=> (S)-Malate. Reaction R01082 (R50912_11025), as in step 9 of module M00009.
(8) (S)-Malate <=> Oxaloacetate. Reaction R00342 (R50912_10970), as in step 10 of module M00009. Alternatively: Reaction R00361 (R50912_33690), as in step 10 of module M00009.

[Thiamine biosynthesis, prokaryotes, AIR (+ DXP/tyrosine) => TMP/TPP (module M00127, partly present)]
(1) Sulfur-carrier protein <=> Adenylyl-[sulfur-carrier protein]. Reaction R07459. No gene is listed for this step.
(2) Adenylyl-[sulfur-carrier protein] <=> Thiocarboxy-[sulfur-carrier protein]. [Enzyme]-S-sulfanylcysteine + Adenylyl-[sulfur-carrier protein] + Reduced acceptor <=> AMP + Thiocarboxy-[sulfur-carrier protein] + [Enzyme]-cysteine + Acceptor (R07461, EC 2.8.1.4). Catalysed by tRNA uracil 4-sulfurtransferase: R50912_25610.
(3) New starting compound: L-Tyrosine <=> Iminoglycine. L-Tyrosine + S-Adenosyl-L-methionine + Reduced acceptor <=> Iminoglycine + 4-Cresol + 5'-Deoxyadenosine + L-Methionine + Acceptor (R10246, EC 4.1.99.19). Catalysed by 2-iminoacetate synthase: R50912_06590, R50912_11015.
(4) 1-Deoxy-D-xylulose 5-phosphate + Iminoglycine + Thiocarboxy-[sulfur-carrier protein] <=> 2-[(2R,5Z)-2-Carboxy-4-methylthiazol-5(2H)-ylidene]ethyl phosphate. 1-Deoxy-D-xylulose 5-phosphate + Iminoglycine + Thiocarboxy-[sulfur-carrier protein] <=> 2-[(2R,5Z)-2-Carboxy-4-methylthiazol-5(2H)-ylidene]ethyl phosphate + Sulfur-carrier protein + 2 H2O (R10247, EC 2.8.1.10). Catalysed by thiazole synthase: R50912_11010.
(5) 2-[(2R,5Z)-2-Carboxy-4-methylthiazol-5(2H)-ylidene]ethyl phosphate <=> 2-(2-Carboxy-4-methylthiazol-5-yl)ethyl phosphate. Reaction R09977. No gene is listed for this step.
(6) New starting compound: Aminoimidazole ribotide <=> 4-Amino-2-methyl-5-(phosphooxymethyl)pyrimidine. Reaction R03472. No gene is listed for this step.
(7) 4-Amino-2-methyl-5-(phosphooxymethyl)pyrimidine <=> 4-Amino-5-hydroxymethyl-2-methylpyrimidine diphosphate. Reaction R04509 (R50912_15360), as in step 3 of module M00899.
(8) 4-Amino-5-hydroxymethyl-2-methylpyrimidine diphosphate + 2-(2-Carboxy-4-methylthiazol-5-yl)ethyl phosphate <=> Thiamin monophosphate. 4-Amino-5-hydroxymethyl-2-methylpyrimidine diphosphate + 2-(2-Carboxy-4-methylthiazol-5-yl)ethyl phosphate <=> Thiamin monophosphate + Diphosphate + CO2 (R10712, EC 2.5.1.3). Catalysed by thiamine-phosphate pyrophosphorylase: thiE.
(9) Thiamin monophosphate <=> Thiamin diphosphate. Reaction R00617. No gene is listed for this step.

[Menaquinone biosynthesis, futalosine pathway (module M00930, partly present)]
(1) Chorismate <=> 3-[(1-Carboxyvinyl)oxy]benzoate. Chorismate <=> 3-[(1-Carboxyvinyl)oxy]benzoate + H2O (R10666, EC 4.2.1.151). Catalysed by chorismate dehydratase: R50912_21925.
(2) 3-[(1-Carboxyvinyl)oxy]benzoate <=> 6-Amino-6-deoxyfutalosine. S-Adenosyl-L-methionine + 3-[(1-Carboxyvinyl)oxy]benzoate + H2O <=> 6-Amino-6-deoxyfutalosine + L-Methionine + HCO3- (R10667, EC 2.5.1.120). Catalysed by aminodeoxyfutalosine synthase: R50912_28520.
(3) 6-Amino-6-deoxyfutalosine <=> Futalosine. Reaction R10695. No gene is listed for this step.
(4) Futalosine <=> Dehypoxanthine futalosine. Futalosine + H2O <=> Dehypoxanthine futalosine + Hypoxanthine (R08587, EC 3.2.2.26). Catalysed by futalosine hydrolase: R50912_32460.
(5) Dehypoxanthine futalosine <=> Cyclic dehypoxanthine futalosine. Dehypoxanthine futalosine + S-Adenosyl-L-methionine <=> Cyclic dehypoxanthine futalosine + 5'-Deoxyadenosine + L-Methionine (R08588, EC 1.21.98.1). Catalysed by cyclic dehypoxanthinyl futalosine synthase: R50912_09700.
(6) Cyclic dehypoxanthine futalosine <=> 1,4-Dihydroxy-6-naphthoate. Cyclic dehypoxanthine futalosine <=> 1,4-Dihydroxy-6-naphthoate + Glycerone (R08589, EC 4.1.99.29). Catalysed by 5,8-dihydroxy-2-naphthoate synthase: R50912_32465.

[Purine degradation, xanthine => urea (module M00546, partly present)]
(1) Xanthine <=> Urate. Reaction R02103 or R02107. No gene is listed for this step.
(2) Urate <=> 5-Hydroxyisourate. Urate + NADH + H+ + Oxygen <=> 5-Hydroxyisourate + NAD+ + H2O (R09514, EC 1.14.13.113). Catalysed by FAD-dependent urate hydroxylase: R50912_11500.
(3) 5-Hydroxyisourate <=> 5-Hydroxy-2-oxo-4-ureido-2,5-dihydro-1H-imidazole-5-carboxylate. 5-Hydroxyisourate + H2O <=> 5-Hydroxy-2-oxo-4-ureido-2,5-dihydro-1H-imidazole-5-carboxylate (R06601, EC 3.5.2.17). Catalysed by 5-hydroxyisourate hydrolase: R50912_07230.
(4) 5-Hydroxy-2-oxo-4-ureido-2,5-dihydro-1H-imidazole-5-carboxylate <=> (S)-Allantoin. 5-Hydroxy-2-oxo-4-ureido-2,5-dihydro-1H-imidazole-5-carboxylate <=> (S)-Allantoin + CO2 (R06604, EC 4.1.1.97). Catalysed by 2-oxo-4-hydroxy-4-carboxy-5-ureidoimidazoline decarboxylase: R50912_07220.
(5) (S)-Allantoin <=> Allantoate. (S)-Allantoin + H2O <=> Allantoate (R02425, EC 3.5.2.5). Catalysed by allantoinase: R50912_07235, R50912_29400.
(6) Allantoate <=> Urea. Reaction R02422. No gene is listed for this step.

[Adenine ribonucleotide degradation, AMP => Urate (module M00958, partly present)]
(1) AMP <=> IMP. Reaction R00181. No gene is listed for this step.
(2) IMP <=> Inosine. IMP + H2O <=> Inosine + Orthophosphate (R01126, EC 3.1.3.5). Catalysed by 2',3'-cyclic-nucleotide 2'-phosphodiesterase / 3'-nucleotidase / 5'-nucleotidase: R50912_09710, R50912_22685.
(3) From the substrate of step 1: AMP <=> Adenosine. AMP + H2O <=> Adenosine + Orthophosphate (R00183, EC 3.1.3.5). Catalysed by 2',3'-cyclic-nucleotide 2'-phosphodiesterase / 3'-nucleotidase / 5'-nucleotidase: R50912_09710, R50912_22685.
(4) Adenosine <=> Inosine. Adenosine + H2O <=> Inosine + Ammonia (R01560, EC 3.5.4.4). Catalysed by purine-nucleoside/S-methyl-5'-thioadenosine phosphorylase / adenosine deaminase: R50912_25390.
(5) Inosine <=> Hypoxanthine. Inosine + Orthophosphate <=> Hypoxanthine + alpha-D-Ribose 1-phosphate (R01863, EC 2.4.2.1). Catalysed by purine-nucleoside phosphorylase: R50912_22540, R50912_22545; purine-nucleoside/S-methyl-5'-thioadenosine phosphorylase / adenosine deaminase: R50912_25390; purine/pyrimidine-nucleoside phosphorylase: R50912_06455.
(6) Hypoxanthine <=> Xanthine. Reaction R01768 or R01769. No gene is listed for this step.
(7) Xanthine <=> Urate. Reaction R02103 or R02107. No gene is listed for this step.

[Phenylalanine biosynthesis, chorismate => phenylpyruvate => phenylalanine (module M00024, partly present)]
(1) Chorismate <=> Prephenate (R01715, EC 5.4.99.5). Catalysed by chorismate mutase: R50912_21890; chorismate mutase: R50912_26870; 3-deoxy-7-phosphoheptulonate synthase / chorismate mutase: R50912_30055.
(2) Prephenate <=> Phenylpyruvate. Prephenate <=> Phenylpyruvate + H2O + CO2 (R01373, EC 4.2.1.51). Catalysed by prephenate dehydratase: R50912_26855.
(3) Phenylpyruvate <=> L-Phenylalanine. L-Phenylalanine + 2-Oxoglutarate <=> Phenylpyruvate + L-Glutamate (R00694, EC 2.6.1.9). Catalysed by histidinol-phosphate aminotransferase: R50912_21855.

[Tyrosine biosynthesis, chorismate => HPP => tyrosine (module M00025, partly present)]
(1) Chorismate <=> Prephenate. Reaction R01715 (R50912_21890, R50912_26870, R50912_30055), as in step 1 of module M00024.
(2) Prephenate <=> 3-(4-Hydroxyphenyl)pyruvate. Prephenate + NAD+ <=> 3-(4-Hydroxyphenyl)pyruvate + CO2 + NADH + H+ (R01728, EC 1.3.1.12). Catalysed by prephenate dehydrogenase: R50912_21850.
(3) 3-(4-Hydroxyphenyl)pyruvate <=> L-Tyrosine. L-Tyrosine + 2-Oxoglutarate <=> 3-(4-Hydroxyphenyl)pyruvate + L-Glutamate (R00734, EC 2.6.1.9). Catalysed by histidinol-phosphate aminotransferase: R50912_21855.

[Histidine degradation, histidine => N-formiminoglutamate => glutamate (module M00045, partly present)]
(1) L-Histidine <=> Urocanate. L-Histidine <=> Urocanate + Ammonia (R01168, EC 4.3.1.3). Catalysed by histidine ammonia-lyase: R50912_05545.
(2) Urocanate <=> 4-Imidazolone-5-propanoate. 4-Imidazolone-5-propanoate <=> Urocanate + H2O (R02914, EC 4.2.1.49). Catalysed by urocanate hydratase: R50912_05550.
(3) 4-Imidazolone-5-propanoate <=> N-Formimino-L-glutamate. 4-Imidazolone-5-propanoate + H2O <=> N-Formimino-L-glutamate (R02288, EC 3.5.2.7). Catalysed by imidazolonepropionase: R50912_05555.
(4) N-Formimino-L-glutamate <=> N-Formyl-L-glutamate. Reaction R02286. No gene is listed for this step.
(5) N-Formyl-L-glutamate <=> L-Glutamate. Reaction R00525. No gene is listed for this step.

[Isoleucine biosynthesis, pyruvate => 2-oxobutanoate (module M00535, partly present)]
(1) Pyruvate <=> (R)-2-Methylmalate. Reaction R07399. No gene is listed for this step.
(2) (R)-2-Methylmalate <=> 2-Methylmaleate. (R)-2-Methylmalate <=> 2-Methylmaleate + H2O (R03896, EC 4.2.1.35). Catalysed by 3-isopropylmalate/(R)-2-methylmalate dehydratase large subunit: R50912_21625; 3-isopropylmalate/(R)-2-methylmalate dehydratase small subunit: R50912_21620.
(3) 2-Methylmaleate <=> D-erythro-3-Methylmalate. 2-Methylmaleate + H2O <=> D-erythro-3-Methylmalate (R03898, EC 4.2.1.35). Catalysed by 3-isopropylmalate/(R)-2-methylmalate dehydratase large subunit: R50912_21625; 3-isopropylmalate/(R)-2-methylmalate dehydratase small subunit: R50912_21620.
(4) D-erythro-3-Methylmalate <=> 2-Oxobutanoate. 2-Oxobutanoate + CO2 + NADH + H+ <=> D-erythro-3-Methylmalate + NAD+ (R00994, EC 1.1.1.85). Catalysed by 3-isopropylmalate dehydrogenase: R50912_07060.

[Assimilatory nitrate reduction, nitrate => ammonia (module M00531, partly present)]
(1) Nitrate <=> Nitrite. Nitrite + Acceptor + H2O <=> Nitrate + Reduced acceptor (R00798, EC 1.7.99.-). Catalysed by nitrate reductase / nitrite oxidoreductase, alpha subunit: narZ (R50912_07945); nitrate reductase / nitrite oxidoreductase, beta subunit: narH (R50912_07950); nitrate reductase gamma subunit: R50912_07960.
(2) Nitrite <=> Ammonia. Ammonia + 3 NAD+ + 2 H2O <=> Nitrite + 3 NADH + 3 H+ (R00787, EC 1.7.1.4). Catalysed by nitrite reductase [NAD(P)H] small subunit: R50912_16850, R50912_23065; nitrite reductase [NAD(P)H] large subunit: R50912_16845, R50912_23070. Alternatively: Ammonia + 3 NADP+ + 2 H2O <=> Nitrite + 3 NADPH + 3 H+ (R00789, EC 1.7.1.4). Catalysed by nitrite reductase [NAD(P)H] small subunit: R50912_16850, R50912_23065; nitrite reductase [NAD(P)H] large subunit: R50912_16845, R50912_23070.

[Cysteine biosynthesis, methionine => cysteine (module M00609, partly present)]
(1) L-Methionine <=> S-Adenosyl-L-methionine. Orthophosphate + Diphosphate + S-Adenosyl-L-methionine <=> ATP + L-Methionine + H2O (R00177, EC 2.5.1.6). Catalysed by S-adenosylmethionine synthetase: R50912_31605.
(2) S-Adenosyl-L-methionine <=> S-Adenosyl-L-homocysteine. Reaction R10404. No gene is listed for this step.
(3) S-Adenosyl-L-homocysteine <=> S-Ribosyl-L-homocysteine. S-Adenosyl-L-homocysteine + H2O <=> S-Ribosyl-L-homocysteine + Adenine (R00194, EC 3.2.2.9). Catalysed by adenosylhomocysteine nucleosidase: R50912_14670.
(4) S-Ribosyl-L-homocysteine <=> L-Homocysteine. S-Ribosyl-L-homocysteine <=> (S)-4,5-Dihydroxypentane-2,3-dione + L-Homocysteine (R01291, EC 4.4.1.21). Catalysed by S-ribosylhomocysteine lyase: R50912_06545.
(5) L-Homocysteine <=> L-Cystathionine. Reaction R10305. No gene is listed for this step.
(6) L-Cystathionine <=> L-Cysteine. Reaction R01001. No gene is listed for this step.

[Betaine degradation, bacteria, betaine => pyruvate (module M00975, partly present)]
(1) Betaine <=> N,N-Dimethylglycine. Reaction R13016. No gene is listed for this step.
(2) N,N-Dimethylglycine <=> Sarcosine. Reaction R01564 or R01565 or R13028. No gene is listed for this step.
(3) Sarcosine <=> Glycine. Sarcosine + H2O + Oxygen <=> Glycine + Formaldehyde + Hydrogen peroxide (R00610, EC 1.5.3.1). Catalysed by sarcosine oxidase: R50912_07345.
(4) Glycine <=> L-Serine. Reaction R00945 (R50912_31770), as in step 1 of module M00140.
(5) L-Serine <=> Pyruvate. L-Serine <=> Pyruvate + Ammonia (R00220, EC 4.3.1.17, 4.3.1.19). Catalysed by L-serine dehydratase: R50912_02370, R50912_02375, R50912_16285; threonine dehydratase: R50912_03490.

[GDP-D-Rha4N biosynthesis, Fru-6P => GDP-D-Rha4N (module M01006, partly present)]
(1) D-Fructose 6-phosphate <=> D-Mannose 6-phosphate. D-Mannose 6-phosphate <=> D-Fructose 6-phosphate (R00772, EC 5.3.1.8). Catalysed by mannose-6-phosphate isomerase: R50912_06910.
(2) D-Mannose 6-phosphate <=> D-Mannose 1-phosphate. Reaction R01818. No gene is listed for this step.
(3) D-Mannose 1-phosphate <=> GDP-mannose. GTP + D-Mannose 1-phosphate <=> Diphosphate + GDP-mannose (R00885, EC 2.7.7.13). Catalysed by mannose-1-phosphate guanylyltransferase: R50912_01780, R50912_05150, R50912_23615.
(4) GDP-mannose <=> GDP-4-dehydro-6-deoxy-D-mannose. Reaction R00888. No gene is listed for this step.
(5) GDP-4-dehydro-6-deoxy-D-mannose <=> GDP-4-amino-4,6-dideoxy-alpha-D-mannose. GDP-4-amino-4,6-dideoxy-alpha-D-mannose + 2-Oxoglutarate <=> GDP-4-dehydro-6-deoxy-D-mannose + L-Glutamate (R10460, EC 2.6.1.102). Catalysed by perosamine synthetase: R50912_25310.

[Polyamine biosynthesis, arginine => agmatine => putrescine => spermidine (module M00133, partly present)]
(1) L-Arginine <=> Agmatine. L-Arginine <=> Agmatine + CO2 (R00566, EC 4.1.1.19). Catalysed by arginine decarboxylase: R50912_14575.
(2) Agmatine <=> Putrescine. Reaction R01157. No gene is listed for this step.
(3) New starting compound: S-Adenosyl-L-methionine <=> S-Adenosylmethioninamine. Reaction R00178. No gene is listed for this step.
(4) S-Adenosylmethioninamine + Putrescine <=> Spermidine. S-Adenosylmethioninamine + Putrescine <=> 5'-Methylthioadenosine + Spermidine (R01920, EC 2.5.1.16). Catalysed by spermidine synthase: R50912_04440.

[Acylglycerol degradation (module M00098, partly present)]
(1) Triacylglycerol <=> 1,2-Diacyl-sn-glycerol. Triacylglycerol + H2O <=> 1,2-Diacyl-sn-glycerol + Fatty acid (R02250, EC 3.1.1.3). Catalysed by triacylglycerol lipase: R50912_20880.
(2) 1,2-Diacyl-sn-glycerol <=> 1-Acylglycerol. 1,2-Diacyl-sn-glycerol + H2O <=> 1-Acylglycerol + Fatty acid (R02687, EC 3.1.1.3). Catalysed by triacylglycerol lipase: R50912_20880.
(3) 1-Acylglycerol <=> Glycerol. Reaction R01351. No gene is listed for this step.

[Glycogen degradation, glycogen => glucose-6P (module M00855, partly present)]
(1) Starch <=> D-Glucose 1-phosphate. Starch + Orthophosphate <=> Amylose + D-Glucose 1-phosphate (R02111, EC 2.4.1.1). Catalysed by glycogen phosphorylase: R50912_03045, R50912_04365; pullulanase: R50912_01890, R50912_10265.
(2) D-Glucose 1-phosphate <=> D-Glucose 6-phosphate (R08639, EC 5.4.2.2). Catalysed by phosphoglucomutase: R50912_31655.

[Guanine ribonucleotide degradation, GMP => Urate (module M00959, partly present)]
(1) GMP <=> Guanosine. GMP + H2O <=> Guanosine + Orthophosphate (R01227, EC 3.1.3.5). Catalysed by 2',3'-cyclic-nucleotide 2'-phosphodiesterase / 3'-nucleotidase / 5'-nucleotidase: R50912_09710, R50912_22685.
(2) Guanosine <=> Guanine. Guanosine + Orthophosphate <=> Guanine + alpha-D-Ribose 1-phosphate (R02147, EC 2.4.2.1). Catalysed by purine-nucleoside phosphorylase: R50912_22540, R50912_22545; purine-nucleoside/S-methyl-5'-thioadenosine phosphorylase / adenosine deaminase: R50912_25390; purine/pyrimidine-nucleoside phosphorylase: R50912_06455.
(3) Guanine <=> Xanthine. Reaction R01676. No gene is listed for this step.
(4) Xanthine <=> Urate. Reaction R02103 or R02107. No gene is listed for this step.

[Further reactions]
  3-Oxohexanoyl-CoA <=> Butanoyl-CoA + Acetyl-CoA. Acetyl-CoA + Butanoyl-CoA <=> CoA + 3-Oxohexanoyl-CoA (R01177, EC 2.3.1.9). Catalysed by acetyl-CoA C-acetyltransferase: R50912_20735.
  Acetoacetyl-CoA <=> Acetyl-CoA. 2 Acetyl-CoA <=> CoA + Acetoacetyl-CoA (R00238, EC 2.3.1.9). Catalysed by acetyl-CoA C-acetyltransferase: R50912_20735.
  Propenoyl-CoA <=> Propanoyl-CoA. Propanoyl-CoA + NADP+ <=> Propenoyl-CoA + NADPH + H+ (R00919, EC 1.3.1.-). Catalysed by acrylyl-CoA reductase (NADPH): R50912_13920.
  trans,trans-Farnesyl diphosphate <=> Presqualene diphosphate. 2 trans,trans-Farnesyl diphosphate <=> Diphosphate + Presqualene diphosphate (R00702, EC 2.5.1.96). Catalysed by 4,4'-diapophytoene synthase: R50912_31855.
